lane122s000543_bin.1.p (franciscozorrilla/soil_auxo): Reactions with no subsystem
Organism: an organism or community that the file does not name
5 reactions and 4 genes.

1. Cysteine lyase (nadph)
   L-Cysteine + H+ + NADPH => L-Alanine + Hydrogen sulfide + NADP+  (cytosol)
   Genes: NODE_22_length_34108_cov_153_592930_27
   MetaNetX MNXR97005

2. Biomass reaction
   0.000223 10-Formyltetrahydrofolate + 0.513689 L-Alanine + 0.000223 S-Adenosyl-L-methionine + 0.295792 L-Arginine + 0.241055 L-Asparagine + 0.241055 L-Aspartate + 54.1248 ATP + 0.005205 Calcium + 0.005205 Chloride + 0.000576 CoA + 0.0001 Co2+ + 0.133508 CTP + 0.000709 Copper + 0.09158 L-Cysteine + 0.026166 DATP + 0.027017 DCTP + 0.027017 DGTP + 0.026166 DTTP + 0.000223 FAD + 0.006715 Fe2+ + 0.007808 Iron (Fe3+) + 0.26316 L-Glutamine + 0.26316 L-Glutamate + 0.612638 Glycine + 0.215096 GTP + 48.6015 H2O + 0.094738 L-Histidine + 0.290529 L-Isoleucine + 0.195193 Potassium + 0.450531 L-Leucine + 0.343161 L-Lysine + 0.153686 L-Methionine + 0.008675 Magnesium + 0.000223 5,10-Methylenetetrahydrofolate + 0.000691 Manganese + 0.0001 Menaquinol 8 + 0.001831 NAD+ + 0.000447 NADP+ + 0.185265 L-Phenylalanine + 0.221055 L-Proline + 0.000223 Pyridoxal 5'-phosphate + 0.000223 Riboflavin C17H20N4O6 + 0.215792 L-Serine + 0.004338 Sulfate + 0.000223 5,6,7,8-Tetrahydrofolate + 0.000223 Thiamine diphosphate + 0.253687 L-Threonine + 0.056843 L-Tryptophan + 0.137896 L-Tyrosine + 0.1 Undecaprenyl-diphospho-N-acetylmuramoyl-(N-acetylglucosamine)-L-ala-D-glu-meso-2,6-diaminopimeloyl-D-ala-D-ala + 0.144104 UTP + 0.423162 L-Valine + 0.000341 Zinc => 53.95 ADP + 53.95 H+ + 53.9457 Phosphate + 0.773903 Diphosphate  (cytosol)

3. Glutaredoxin reductase, EC 1.8.4.2
   Glutaredoxin (oxidized) + 2 Reduced glutathione => Glutaredoxin (reduced) + Oxidized glutathione  (cytosol)
   Genes: NODE_4_length_354103_cov_152_175837_108
   MetaNetX MNXR100431

4. NADH oxidase, EC 1.6.3.1, 1.6.3.3
   H+ + NADH + O2 => Hydrogen peroxide + NAD+  (cytosol)
   Genes: NODE_2_length_541724_cov_114_847661_123 and NODE_2_length_541724_cov_114_847661_125
   Rhea 11264, 11265; KEGG R07171; MetaNetX MNXR102010

5. Aromatic amino acid aminotransferase phenylalanine
   Indolepyruvate + L-Phenylalanine <=> Phenylpyruvate + L-Tryptophan  (cytosol)

Genes: NODE_22_length_34108_cov_153_592930_27, NODE_4_length_354103_cov_152_175837_108, NODE_2_length_541724_cov_114_847661_123, NODE_2_length_541724_cov_114_847661_125